One subsystem of Latilactobacillus_sakei_ELA214064_testmultiplegenomes (TheMEMOLab/SalmonMicrobialGenomeAtlas_SMGA), a genome-scale metabolic model of Latilactobacillus sakei: 4 reactions and 4 genes.
The model file names no subsystems; reactions are grouped by the subsystem or pathway that their identifiers have in BiGG, VMH, KEGG or MetaCyc, so a group may be only a fragment of its pathway.

1. D mannose 6 phosphate 1 6 phosphomutase, EC 5.4.2.8
   D-Mannose 6-phosphate ⇌ D-Mannose 1-phosphate  (cytosol)
   Genes: Latilactobacillus_sakei_ELA214064__testmultiplegenomes.RAST.CDS.1619

2. ATP D fructose 1 phosphate 6 phosphotransferase, EC 2.7.1.56
   ATP + D-Fructose 1-phosphate → H+ + ADP + D-Fructose 1,6-bisphosphate  (cytosol)
   Genes: Latilactobacillus_sakei_ELA214064__testmultiplegenomes.RAST.CDS.563

3. D Fructose 1 phosphate D glyceraldehyde 3 phosphate lyase, EC 4.1.2.13
   D-Fructose 1-phosphate ⇌ Dihydroxyacetone phosphate + D-Glyceraldehyde  (cytosol)
   Genes: Latilactobacillus_sakei_ELA214064__testmultiplegenomes.RAST.CDS.87

4. Protein Npai phosphohistidine sugar Npai phosphotransferase, EC 2.7.1.69
   L Sorbose + nprsphis ⇌ srbL1p + phis  (cytosol)
   Genes: Latilactobacillus_sakei_ELA214064__testmultiplegenomes.RAST.CDS.2005

Genes: Latilactobacillus_sakei_ELA214064__testmultiplegenomes.RAST.CDS.1619, Latilactobacillus_sakei_ELA214064__testmultiplegenomes.RAST.CDS.563, Latilactobacillus_sakei_ELA214064__testmultiplegenomes.RAST.CDS.87, Latilactobacillus_sakei_ELA214064__testmultiplegenomes.RAST.CDS.2005

Subsystem: Fructose and mannose metabolism